Fatty Acid Metabolism in an organism or community that the file does not name
Subsystem of SRR9206484.asm1 (Gibbons-Lab/2021_microbiome_course_data), a genome-scale metabolic model of an organism or community that the file does not name. It holds 37 reactions and 10 genes.
The model file names no subsystems; reactions are grouped by the subsystem or pathway that their identifiers have in BiGG, VMH, KEGG or MetaCyc, so a group may be only a fragment of its pathway.

1. 3 hydroxyacyl CoA dehydratase  3 hydroxy  4Z  decenyl CoA (ECOAH38)
   3 Hydroxy 4Z decenoyl CoA ⇌ 2 trans 4 cis decadienoyl CoA + H2O  (cytosol)
   Genes: k141_134_103

2. Linoleoyl-CoA hydrolase (18:2(9Z,12Z)) (FACOAE1829Z12Z), EC 3.1.2.2
   H2O + Linoleic coenzyme A → CoA + H+ + Linoleic acid (all cis C18:2) n-6  (cytosol)

3. Fatty acid  CoA ligase  tetradecenoate (FACOAL141), EC 6.2.1.3
   ATP + CoA + Tetradecenoate (n-C14:1) → AMP + Diphosphate + Tetradecenoyl-CoA (n-C14:1CoA)  (cytosol)
   Genes: k141_130_12 or k141_41_39 or k141_59_27 or k141_89_16

4. Fatty acid  CoA ligase  hexanoate (FACOAL60i)
   ATP + CoA + Hexanoate (n-C6:0) → AMP + Hexanoyl-CoA (n-C6:0CoA) + Diphosphate  (cytosol)
   Genes: k141_89_16

5. Fatty acid  CoA ligase  heptanoate transport via vectoral Co A coupling (FACOAL70t2pp)
   ATP [cytosol] + CoA [cytosol] + H+ [periplasm] + Heptanoate [periplasm] → AMP [cytosol] + H+ [cytosol] + Heptanoyl-COA [cytosol] + Diphosphate [cytosol]
   Genes: k141_47_44 or k141_89_16

6. Acyl CoA dehydrogenase  heptanoyl CoA (ACOAD10f)
   FAD + Heptanoyl-COA + 2 H+ ⇌ FADH2 + Hep 2 enoyl CoA  (cytosol)

7. Fatty acid CoA thioesterase  heptanoate (FACOAE70)
   H2O + Heptanoyl-COA → CoA + H+ + Heptanoate  (cytosol)

8. Acyl-CoA synthetase (7:0) (FACOAL_70_c)
   ATP + CoA + Heptanoate → AMP + Heptanoyl-COA + Diphosphate  (cytosol)
   Genes: k141_59_27 or k141_89_16

9. Fatty acid  CoA ligase  Phenyl pentanoate transport via vectoral Co A coupling (FACOALP50t2pp)
   ATP [cytosol] + CoA [cytosol] + H+ [periplasm] + 5 phenylvaleric acid [periplasm] → AMP [cytosol] + H+ [cytosol] + Diphosphate [cytosol] + Phenyl Pentanoyl CoA Phe C50CoA [cytosol]
   Genes: k141_47_44 or k141_89_16

10. Acyl CoA dehydrogenase  Phenylpentanoyl CoA (ACOAD17f)
   FAD + Phenyl Pentanoyl CoA Phe C50CoA + 2 H+ ⇌ FADH2 + Phenyl pent 2 enoyl CoA  (cytosol)

11. Fatty acid  CoA ligase  Phenyl hexanoate transport via vectoral Co A coupling (FACOALP60t2pp)
   ATP [cytosol] + CoA [cytosol] + H+ [periplasm] + 6 Phenylhexanoic acid [periplasm] → AMP [cytosol] + H+ [cytosol] + Phenyl Hexanoyl CoA Phe C160CoA [cytosol] + Diphosphate [cytosol]
   Genes: k141_47_44 or k141_89_16

12. Acyl CoA dehydrogenase  Phenylhexanoyl CoA (ACOAD16f)
   FAD + Phenyl Hexanoyl CoA Phe C160CoA + 2 H+ ⇌ FADH2 + Phenyl hexa 2 enoyl CoA  (cytosol)

13. Fatty acid  CoA ligase  Phenyl heptanoate transport via vectoral Co A coupling (FACOALP70t2pp)
   ATP [cytosol] + CoA [cytosol] + H+ [periplasm] + 7 Phenylheptanoic acid [periplasm] → AMP [cytosol] + H+ [cytosol] + Phenyl Heptanoyl CoA Phe C70CoA [cytosol] + Diphosphate [cytosol]
   Genes: k141_47_44 or k141_89_16

14. Acyl CoA dehydrogenase  Phenylheptanoyl CoA (ACOAD15f)
   FAD + Phenyl Heptanoyl CoA Phe C70CoA + 2 H+ ⇌ FADH2 + Phenyl hepta 2 enoyl CoA  (cytosol)

15. Fatty acid  CoA ligase  Phenyl octanoate transport via vectoral Co A coupling (FACOALP80t2pp)
   ATP [cytosol] + CoA [cytosol] + H+ [periplasm] + 8 Phenyloctanoic acid [periplasm] → AMP [cytosol] + H+ [cytosol] + Phenyl Octanoyl CoA Phe C80CoA [cytosol] + Diphosphate [cytosol]
   Genes: k141_47_44 or k141_89_16

16. Acyl CoA dehydrogenase  Phenyloctanoyl CoA (ACOAD14f)
   FAD + Phenyl Octanoyl CoA Phe C80CoA + 2 H+ ⇌ FADH2 + Phenyl octa 2 enoyl CoA  (cytosol)

17. 3 hydroxyacyl CoA dehydrogenase  3 oxo  4Z  decenyl CoA (HACD33i)
   3 Hydroxy 4Z decenoyl CoA + NAD+ → 3 oxo 4Z decenoyl CoA + H+ + NADH  (cytosol)

18. Palmitoyl Coenzyme A Hydrolase (HMR_0260)
   H2O + Vaccenyl coenzyme A → CoA + H+ + Vaccenic acid  (cytosol)

19. Malonyl-CoA Decarboxylase cytoplasmic (MCD), EC 4.1.1.9
   H+ + Malonyl CoA → Acetyl-CoA + CO2  (cytosol)
   Genes: k141_147_5

20. Fatty acid synthase  n C80   lumped reaction (FAS80_L), EC 2.3.1.85
   Acetyl-CoA + 8 H+ + 3 Malonyl CoA + 6 NADPH → 3 CO2 + 4 CoA + 2 H2O + 6 NADP+ + Octanoate (n-C8:0)  (cytosol)
   Genes: k141_64_19

21. Fatty acid synthase  n C100 (FAS100), EC 2.3.1.85
   3 H+ + Malonyl CoA + 2 NADPH + Octanoate (n-C8:0) → CO2 + CoA + Decanoate (n-C10:0) + H2O + 2 NADP+  (cytosol)
   Genes: k141_64_19

22. Fatty acid synthase  n C120 (FAS120), EC 2.3.1.85
   Decanoate (n-C10:0) + 3 H+ + Malonyl CoA + 2 NADPH → CO2 + CoA + Dodecanoate (n-C12:0) + H2O + 2 NADP+  (cytosol)
   Genes: k141_64_19

23. Fatty acid synthase  n C140 (FAS140), EC 2.3.1.85
   Dodecanoate (n-C12:0) + 3 H+ + Malonyl CoA + 2 NADPH → CO2 + CoA + H2O + 2 NADP+ + Tetradecanoate (n-C14:0)  (cytosol)
   Genes: k141_64_19 or k141_95_7

24. Fatty acid oxidation (tetradecanoate) (FAO1)
   ATP + 7 CoA + 6 FAD + 6 H2O + 6 NAD+ + Tetradecanoate (n-C14:0) → 7 Acetyl-CoA + AMP + 6 FADH2 + 6 H+ + 6 NADH + Diphosphate  (cytosol)
   Genes: k141_125_1

25. Fatty acid synthase  n C160 (FAS160), EC 2.3.1.85
   3 H+ + Malonyl CoA + 2 NADPH + Tetradecanoate (n-C14:0) → CO2 + CoA + H2O + Hexadecanoate (n-C16:0) + 2 NADP+  (cytosol)
   Genes: k141_64_19

26. Fatty acid oxidation (n-C16:0) (FAO2)
   ATP + 8 CoA + 7 FAD + 7 H2O + Hexadecanoate (n-C16:0) + 7 NAD+ → 8 Acetyl-CoA + AMP + 7 FADH2 + 7 H+ + 7 NADH + Diphosphate  (cytosol)
   Genes: k141_125_1

27. Fatty acid synthase  n C180 (FAS180), EC 2.3.1.85
   3 H+ + Hexadecanoate (n-C16:0) + Malonyl CoA + 2 NADPH → CO2 + CoA + H2O + 2 NADP+ + Octadecanoate (n-C18:0)  (cytosol)
   Genes: k141_64_19

28. Fatty acid oxidation (octadecanoate) (FAO3)
   ATP + 9 CoA + 8 FAD + 8 H2O + 8 NAD+ + Octadecanoate (n-C18:0) → 9 Acetyl-CoA + AMP + 8 FADH2 + 8 H+ + 8 NADH + Diphosphate  (cytosol)
   Genes: k141_125_1

29. Fatty acid synthase  n C181 (FAS181)
   4 H+ + Hexadecanoate (n-C16:0) + Malonyl CoA + 3 NADPH + O2 → CO2 + CoA + 3 H2O + 3 NADP+ + Octadecenoate (n-C18:1)  (cytosol)
   Genes: k141_64_19

30. FAO10
   ATP + 9 CoA + 7 FAD + 8 H2O + 8 NAD+ + Octadecenoate (n-C18:1) → 9 Acetyl-CoA + AMP + 7 FADH2 + 8 H+ + 8 NADH + Diphosphate  (cytosol)
   Genes: k141_125_1

31. Fatty acid synthase  n C161 (FAS161)
   4 H+ + Malonyl CoA + 3 NADPH + O2 + Tetradecanoate (n-C14:0) → CO2 + CoA + 3 H2O + Hexadecenoate (n-C16:1) + 3 NADP+  (cytosol)
   Genes: k141_64_19

32. FAO11
   ATP + 8 CoA + 6 FAD + 7 H2O + Hexadecenoate (n-C16:1) + 7 NAD+ → 8 Acetyl-CoA + AMP + 6 FADH2 + 7 H+ + 7 NADH + Diphosphate  (cytosol)
   Genes: k141_125_1

33. Long-Chain-Fatty-Acid Coenzyme A Ligase (HMR_0188)
   ATP + CoA + Dodecanoate (n-C12:0) → AMP + Dodecanoyl-CoA (n-C12:0CoA) + Diphosphate  (cytosol)
   Genes: k141_130_12 or k141_41_39 or k141_59_27 or k141_89_16

34. Fatty acid CoA thioesterase  pentanoate (FACOAE50)
   H2O + Pentanoyl-CoA → CoA + H+ + Pentanoate  (cytosol)

35. Fatty acid  CoA ligase  pentanoate (FACOAL50i)
   ATP + CoA + Pentanoate → AMP + Diphosphate + Pentanoyl-CoA  (cytosol)
   Genes: k141_89_16

36. Fatty acid CoA thioesterase  nonanoate (FACOAE90)
   H2O + Nonanoyl CoA → CoA + H+ + Nonanoate  (cytosol)

37. Fatty acid  CoA ligase  nonanoic acid (FACOAL90i)
   ATP + CoA + Nonanoate → AMP + Nonanoyl CoA + Diphosphate  (cytosol)
   Genes: k141_89_16